AC (cumbof/muODE): resorcinol degradation
Organism: an organism or community that the file does not name
3 reactions and 1 gene.

1. 3-oxoadipate:NAD+ oxidoreductase, EC 1.3.1.32
   H+ + NADH + Maleylacetate => NAD + 3-Oxoadipate  (cytosol)
   Genes: CP102254_1_1809

2. 3-oxoadipate:NADP+ oxidoreductase, EC 1.3.1.32
   H+ + NADPH + Maleylacetate => NADP + 3-Oxoadipate  (cytosol)
   Genes: CP102254_1_1809

3. maleylacetate reductase, EC 1.3.1.32
   H+ + NADH + 5-Methylmaleylacetate => NAD + 2-Methyl-3-oxoadipate  (cytosol)
   Genes: CP102254_1_1809